SRR9205629.asm1 (Gibbons-Lab/2021_microbiome_course_data): PHAs Metabolism
Organism: an organism or community that the file does not name
86 reactions and 4 genes.
The model file names no subsystems; reactions are grouped by the subsystem or pathway that their identifiers have in BiGG, VMH, KEGG or MetaCyc, so a group may be only a fragment of its pathway.

1. 3 Hydroxyacyl ACPCoA Transacylase (3HAACOAT80)
   (R)-3-Hydroxyoctanoyl-[acyl-carrier protein] + Coenzyme A ⇌ Acyl carrier protein + (R)-Hydroxyoctanoyl-CoA  (cytosol)

2. 3 hydroxyacyl Coa dehydratase   3R  3 hydroxyoctanoyl CoA (RECOAH3)
   (R)-Hydroxyoctanoyl-CoA ⇌ H2O + Trans-Oct-2-enoyl-CoA  (cytosol)
   Genes: k141_23_320

3. 3R  3 Hydroxyacyl CoANADP oxidoreductase (RHACOAR80), EC 1.1.1.36
   3-Oxooctanoyl-CoA + H+ + Nicotinamide adenine dinucleotide phosphate - reduced ⇌ (R)-Hydroxyoctanoyl-CoA + Nicotinamide adenine dinucleotide phosphate  (cytosol)
   Genes: k141_15_100

4. R 3 Hydroxyacid Acyl CoA Synthetase  C120 (ACSPHAC120)
   3 Hydroxydodecanoic acid + ATP + Coenzyme A → (R)-3-Hydroxydodecanoyl-CoA + AMP + Diphosphate  (cytosol)
   Genes: k141_86_44 or k141_89_49

5. 3 hydroxyacyl Coa dehydratase   3R  3 hydroxydodecanoyl CoA (RECOAH5)
   (R)-3-Hydroxydodecanoyl-CoA ⇌ Trans-Dodec-2-enoyl-CoA + H2O  (cytosol)
   Genes: k141_23_320

6. R  Hydroxyacyl CoANADP oxidoreductase (RHACOAR120)
   3-Oxododecanoyl-CoA + H+ + Nicotinamide adenine dinucleotide phosphate - reduced ⇌ (R)-3-Hydroxydodecanoyl-CoA + Nicotinamide adenine dinucleotide phosphate  (cytosol)
   Genes: k141_15_100

7. R 3 Hydroxyacid Acyl CoA Synthetase  C121 (ACSPHAC121)
   3 Hydroxydodecanoic 5 en acid + ATP + Coenzyme A → (R)-Hydroxydodecanoyl-5-en-CoA + AMP + Diphosphate  (cytosol)
   Genes: k141_86_44 or k141_89_49

8. 3 hydroxyacyl Coa dehydratase   3R  3 hydroxy  5Z  dodedecenyl CoA (RECOAH22)
   (R)-Hydroxydodecanoyl-5-en-CoA ⇌ Trans cis dodedeca 2 5 dienoyl CoA + H2O  (cytosol)
   Genes: k141_23_320

9. R  Hydroxyacyl CoANADP oxidoreductase (RHACOAR121d5)
   3 oxo 5Z dodedecenyl CoA + H+ + Nicotinamide adenine dinucleotide phosphate - reduced ⇌ (R)-Hydroxydodecanoyl-5-en-CoA + Nicotinamide adenine dinucleotide phosphate  (cytosol)
   Genes: k141_15_100

10. R 3 Hydroxyacid Acyl CoA Synthetase  C142 (ACSPHAC142)
   3 hydroxy 5Z 8Z tetradecedienic acid + ATP + Coenzyme A → 3 hydroxy 5Z 8Z tetradecedienyl CoA + AMP + Diphosphate  (cytosol)
   Genes: k141_86_44 or k141_89_49

11. 3 hydroxyacyl Coa dehydratase   3R  3 hydroxy 5Z 8Z  tetradecedienyl CoA (RECOAH24)
   3 hydroxy 5Z 8Z tetradecedienyl CoA ⇌ H2O + Trans cis cis tetradec 2 5 8 trienoyl CoA  (cytosol)
   Genes: k141_23_320

12. R  Hydroxyacyl CoANADP oxidoreductase (RHACOAR142)
   3 oxo 5Z 8Z tetradec dienyl CoA + H+ + Nicotinamide adenine dinucleotide phosphate - reduced ⇌ 3 hydroxy 5Z 8Z tetradecedienyl CoA + Nicotinamide adenine dinucleotide phosphate  (cytosol)
   Genes: k141_15_100

13. R 3 Hydroxyacid Acyl CoA Synthetase  C160 (ACSPHAC160)
   3 Hydroxyhexadecanoic acid + ATP + Coenzyme A → 3 Hydroxyhexadecanoyl CoA + AMP + Diphosphate  (cytosol)
   Genes: k141_86_44 or k141_89_49

14. 3 hydroxyacyl Coa dehydratase   3R  3 hydroxyhexadecanoyl CoA (RECOAH7)
   3 Hydroxyhexadecanoyl CoA ⇌ H2O + Trans-Hexadec-2-enoyl-CoA  (cytosol)
   Genes: k141_23_320

15. R 3 Hydroxyacid Acyl CoA Synthetase  C40 (ACSPHAC40)
   ATP + (R)-3-Hydroxybutanoate + Coenzyme A → (R)-3-Hydroxybutyryl-CoA + AMP + Diphosphate  (cytosol)
   Genes: k141_86_44 or k141_89_49

16. R 3 Hydroxyacid Acyl CoA Synthetase  C70 (ACSPHAC70)
   3 hydroxyheptanoic acid + ATP + Coenzyme A → 3 Hydroxyheptanoyl CoA + AMP + Diphosphate  (cytosol)
   Genes: k141_86_44 or k141_89_49

17. 3 hydroxyacyl Coa dehydratase   3R  3 hydroxyheptanoyl CoA (RECOAH9)
   3 Hydroxyheptanoyl CoA ⇌ H2O + Hep 2 enoyl CoA  (cytosol)
   Genes: k141_23_320

18. 3R  3 Hydroxyacyl CoANADP oxidoreductase (RHACOAR70)
   3 oxoheptanoyl CoA + H+ + Nicotinamide adenine dinucleotide phosphate - reduced ⇌ 3 Hydroxyheptanoyl CoA + Nicotinamide adenine dinucleotide phosphate  (cytosol)
   Genes: k141_15_100

19. R 3 Hydroxyacid Acyl CoA Synthetase  C80 (ACSPHAC80)
   3 hydroxyoctanoic acid + ATP + Coenzyme A → (R)-Hydroxyoctanoyl-CoA + AMP + Diphosphate  (cytosol)
   Genes: k141_86_44 or k141_89_49

20. R 3 Hydroxyacid Acyl CoA Synthetase  C90 (ACSPHAC90)
   3 hydroxynonanoic acid + ATP + Coenzyme A → 3 Hydroxynonanoyl CoA + AMP + Diphosphate  (cytosol)
   Genes: k141_86_44 or k141_89_49

21. 3 hydroxyacyl Coa dehydratase   3R  3 hydroxynonanoyl CoA (RECOAH10)
   3 Hydroxynonanoyl CoA ⇌ H2O + Nona 2 enoyl CoA  (cytosol)
   Genes: k141_23_320

22. 3R  3 Hydroxyacyl CoANADP oxidoreductase (RHACOAR90)
   3 Oxononanoyl CoA + H+ + Nicotinamide adenine dinucleotide phosphate - reduced ⇌ 3 Hydroxynonanoyl CoA + Nicotinamide adenine dinucleotide phosphate  (cytosol)
   Genes: k141_15_100

23. R 3 Hydroxyacid Acyl CoA Synthetase  Phenyl C80 (ACSPHACP80)
   3 Hydroxy 8 phenyloctanoic acid + ATP + Coenzyme A → 3 Hydroxyphenyloctanoyl CoA + AMP + Diphosphate  (cytosol)
   Genes: k141_86_44

24. 3 hydroxyacyl Coa dehydratase   3R  3 hydroxyphenyloctanoyl CoA (RECOAH13)
   3 Hydroxyphenyloctanoyl CoA ⇌ H2O + Phenyl octa 2 enoyl CoA  (cytosol)
   Genes: k141_23_320

25. R  Hydroxyacyl CoANADP oxidoreductase (RHACOARP80)
   3 Oxophenyloctanoyl CoA + H+ + Nicotinamide adenine dinucleotide phosphate - reduced ⇌ 3 Hydroxyphenyloctanoyl CoA + Nicotinamide adenine dinucleotide phosphate  (cytosol)
   Genes: k141_15_100

26. R 3 Hydroxyacid Acyl CoA Synthetase  Acetylthio C40 (ACSPHACT40)
   3 Hydroxy 4 acetylthiobutanoic acid + ATP + Coenzyme A → 3 Hydroxy 4 acetylthiobutanyl CoA + AMP + Diphosphate  (cytosol)
   Genes: k141_86_44

27. 3 hydroxyacyl Coa dehydratase   3R  3 hydroxy 4 acetylthiobutanoyl CoA (RECOAH20)
   3 Hydroxy 4 acetylthiobutanyl CoA ⇌ 4 acetylthiobut 2 enoyl CoA + H2O  (cytosol)
   Genes: k141_23_320

28. R 3 Hydroxyacid Acyl CoA Synthetase  Acetylthio C60 (ACSPHACT60)
   3 Hydroxy 6acetylthiohexanoic acid + ATP + Coenzyme A → 3 Hydroxy 6 acetylthiohexanoyl CoA + AMP + Diphosphate  (cytosol)
   Genes: k141_86_44

29. 3 hydroxyacyl Coa dehydratase   3R  3 hydroxy 6 acetylthiohexanoyl CoA (RECOAH19)
   3 Hydroxy 6 acetylthiohexanoyl CoA ⇌ 6 acetylthiohex 2 enoyl CoA + H2O  (cytosol)
   Genes: k141_23_320

30. R  Hydroxyacyl CoANADP oxidoreductase (RHACOART60)
   3 Oxo 6 acetylthiohexanoyl CoA + H+ + Nicotinamide adenine dinucleotide phosphate - reduced ⇌ 3 Hydroxy 6 acetylthiohexanoyl CoA + Nicotinamide adenine dinucleotide phosphate  (cytosol)
   Genes: k141_15_100

31. 3 Hydroxy 4 Acetylthiobutanoyl CoA Hydrolase (HATBH)
   3 Hydroxy 4 acetylthiobutanyl CoA + H2O → 3 Hydroxy 4 acetylthiobutanoic acid + Coenzyme A + H+  (cytosol)

32. 3R  3 Hydroxyacyl CoANADP oxidoreductase (RHACOAR100), EC 1.1.1.36
   3-Oxodecanoyl-CoA + H+ + Nicotinamide adenine dinucleotide phosphate - reduced ⇌ (R)-Hydroxydecanoyl-CoA + Nicotinamide adenine dinucleotide phosphate  (cytosol)
   Genes: k141_15_100

33. 3 hydroxyacyl Coa dehydratase   3R  3 hydroxydecanoyl CoA (RECOAH4)
   (R)-Hydroxydecanoyl-CoA ⇌ Trans-Dec-2-enoyl-CoA + H2O  (cytosol)
   Genes: k141_23_320

34. R hydroxy acyl CoA thioesterase  C100 (RHACOAE100)
   (R)-Hydroxydecanoyl-CoA + H2O → 3 hydroxydecanoic acid + Coenzyme A + H+  (cytosol)

35. R 3 Hydroxyacid Acyl CoA Synthetase  C100 (ACSPHAC100)
   3 hydroxydecanoic acid + ATP + Coenzyme A → (R)-Hydroxydecanoyl-CoA + AMP + Diphosphate  (cytosol)
   Genes: k141_86_44 or k141_89_49

36. 3R  3 Hydroxyacyl CoANADP oxidoreductase (RHACOAR101)
   3 oxo 4Z decenoyl CoA + H+ + Nicotinamide adenine dinucleotide phosphate - reduced ⇌ 3 Hydroxy 4Z decenoyl CoA + Nicotinamide adenine dinucleotide phosphate  (cytosol)
   Genes: k141_15_100

37. 3 hydroxyacyl Coa dehydratase   R  3 hydroxy  4Z  decenyl CoA (RECOAH26)
   3 Hydroxy 4Z decenoyl CoA ⇌ 2 trans 4 cis decadienoyl CoA + H2O  (cytosol)
   Genes: k141_23_320

38. R hydroxy phenyl acyl CoA thioesterase  C101 (RHACOAEP101)
   3 Hydroxy 4Z decenoyl CoA + H2O → 3 Hydroxy 4Z decenic acid + Coenzyme A + H+  (cytosol)

39. R 3 Hydroxyacid Acyl CoA Synthetase  C101 (ACSPHAC101)
   3 Hydroxy 4Z decenic acid + ATP + Coenzyme A → 3 Hydroxy 4Z decenoyl CoA + AMP + Diphosphate  (cytosol)
   Genes: k141_86_44 or k141_89_49

40. R  Hydroxyacyl CoANADP oxidoreductase (RHACOAR121d6)
   3 oxo 6Z dodedecenyl CoA + H+ + Nicotinamide adenine dinucleotide phosphate - reduced ⇌ 3 hydroxy 6Z dodedecenyl CoA + Nicotinamide adenine dinucleotide phosphate  (cytosol)
   Genes: k141_15_100

41. 3 hydroxyacyl Coa dehydratase   R  3 hydroxy  6Z  dodedecenyl CoA (RECOAH25)
   3 hydroxy 6Z dodedecenyl CoA ⇌ Trans cis dodedec 2 6 dienoyl CoA + H2O  (cytosol)
   Genes: k141_23_320

42. R hydroxy acyl CoA thioesterase  C121d6 (RHACOAE121d6)
   3 hydroxy 6Z dodedecenyl CoA + H2O → 3 Hydroxydodecanoic 6 en acid + Coenzyme A + H+  (cytosol)

43. R 3 Hydroxyacid Acyl CoA Synthetase  C121d6 (ACSPHAC121d6)
   3 Hydroxydodecanoic 6 en acid + ATP + Coenzyme A → 3 hydroxy 6Z dodedecenyl CoA + AMP + Diphosphate  (cytosol)
   Genes: k141_86_44 or k141_89_49

44. 3R  3 Hydroxyacyl CoANADP oxidoreductase (RHACOAR140), EC 1.1.1.36
   3-Oxotetradecanoyl-CoA + H+ + Nicotinamide adenine dinucleotide phosphate - reduced ⇌ (R)-3-hydroxytetradecanoyl-coa + Nicotinamide adenine dinucleotide phosphate  (cytosol)
   Genes: k141_15_100

45. 3 hydroxyacyl Coa dehydratase   3R  3 hydroxytetradecanoyl CoA (RECOAH6)
   (R)-3-hydroxytetradecanoyl-coa ⇌ H2O + Trans-Tetradec-2-enoyl-CoA  (cytosol)
   Genes: k141_23_320

46. R hydroxy acyl CoA thioesterase  C140 (RHACOAE140)
   (R)-3-hydroxytetradecanoyl-coa + H2O → 3 Hydroxytetradecanoic acid + Coenzyme A + H+  (cytosol)

47. R 3 Hydroxyacid Acyl CoA Synthetase  C140 (ACSPHAC140)
   3 Hydroxytetradecanoic acid + ATP + Coenzyme A → (R)-3-hydroxytetradecanoyl-coa + AMP + Diphosphate  (cytosol)
   Genes: k141_86_44 or k141_89_49

48. R  Hydroxyacyl CoANADP oxidoreductase (RHACOAR141d5)
   3 oxo 5Z tetradecenyl CoA + H+ + Nicotinamide adenine dinucleotide phosphate - reduced ⇌ 3 hydroxy 5Z tetradecenyl CoA + Nicotinamide adenine dinucleotide phosphate  (cytosol)
   Genes: k141_15_100

49. 3 hydroxyacyl Coa dehydratase   3R  3 hydroxy  5Z  tetradecenyl CoA (RECOAH23)
   3 hydroxy 5Z tetradecenyl CoA ⇌ H2O + Trans cis tetradeca 2 5 dienoyl CoA  (cytosol)
   Genes: k141_23_320

50. R hydroxy acyl CoA thioesterase  C141 (RHACOAE141d5)
   3 hydroxy 5Z tetradecenyl CoA + H2O → 3 hydroxy 5Z tetradecenic acid + Coenzyme A + H+  (cytosol)

51. R 3 Hydroxyacid Acyl CoA Synthetase  C141 (ACSPHAC141d5)
   3 hydroxy 5Z tetradecenic acid + ATP + Coenzyme A → 3 hydroxy 5Z tetradecenyl CoA + AMP + Diphosphate  (cytosol)
   Genes: k141_86_44 or k141_89_49

52. R  Hydroxyacyl CoANADP oxidoreductase (RHACOAR141d7)
   3 oxo 7Z tetradecenyl CoA + H+ + Nicotinamide adenine dinucleotide phosphate - reduced ⇌ (R)-3-hydroxy-cis-myristol-7-eoyl-CoA + Nicotinamide adenine dinucleotide phosphate  (cytosol)
   Genes: k141_15_100

53. 3 hydroxyacyl Coa dehydratase   3R  3 hydroxy  7Z  tetradecenyl CoA (RECOAH21)
   (R)-3-hydroxy-cis-myristol-7-eoyl-CoA ⇌ H2O + Trans cis tetradeca 2 7 dienoyl CoA  (cytosol)
   Genes: k141_23_320

54. R hydroxy acyl CoA thioesterase  C141 (RHACOAE141)
   (R)-3-hydroxy-cis-myristol-7-eoyl-CoA + H2O → 3 hydroxy cis myristol 7 en + Coenzyme A + H+  (cytosol)

55. R 3 Hydroxyacid Acyl CoA Synthetase  C141 (ACSPHAC141)
   3 hydroxy cis myristol 7 en + ATP + Coenzyme A → (R)-3-hydroxy-cis-myristol-7-eoyl-CoA + AMP + Diphosphate  (cytosol)
   Genes: k141_86_44 or k141_89_49

56. 3R  3 Hydroxyacyl CoANADP oxidoreductase (RHACOAR60), EC 1.1.1.36
   3-Oxohexanoyl-CoA + H+ + Nicotinamide adenine dinucleotide phosphate - reduced ⇌ (R)-Hydroxyhexanoyl-CoA + Nicotinamide adenine dinucleotide phosphate  (cytosol)
   Genes: k141_15_100

57. 3 hydroxyacyl Coa dehydratase   3R  3 hydroxyhexanoyl CoA (RECOAH2)
   (R)-Hydroxyhexanoyl-CoA ⇌ H2O + Trans-Hex-2-enoyl-CoA  (cytosol)
   Genes: k141_23_320

58. R hydroxy acyl CoA thioesterase  C60 (RHACOAE60)
   (R)-Hydroxyhexanoyl-CoA + H2O → 3 hydroxyhexanoic acid + Coenzyme A + H+  (cytosol)

59. R 3 Hydroxyacid Acyl CoA Synthetase  C60 (ACSPHAC60)
   3 hydroxyhexanoic acid + ATP + Coenzyme A → (R)-Hydroxyhexanoyl-CoA + AMP + Diphosphate  (cytosol)
   Genes: k141_86_44 or k141_89_49

60. R  Hydroxyacyl CoANADP oxidoreductase (RHACOARP100)
   3 Oxophenyldecanoyl CoA + H+ + Nicotinamide adenine dinucleotide phosphate - reduced ⇌ 3 Hydroxyphenyldecanoyl CoA + Nicotinamide adenine dinucleotide phosphate  (cytosol)
   Genes: k141_15_100

61. 3 hydroxyacyl Coa dehydratase   3R  3 hydroxyphenyldecanoyl CoA (RECOAH11)
   3 Hydroxyphenyldecanoyl CoA ⇌ H2O + Phenyl deca 2 enoyl CoA  (cytosol)
   Genes: k141_23_320

62. R hydroxy phenyl acyl CoA thioesterase  Phenyl C100 (RHACOAEP100)
   3 Hydroxyphenyldecanoyl CoA + H2O → 3 Hydroxy 10 phenyldecanoic acid + Coenzyme A + H+  (cytosol)

63. R 3 Hydroxyacid Acyl CoA Synthetase  Phenyl C100 (ACSPHACP100)
   3 Hydroxy 10 phenyldecanoic acid + ATP + Coenzyme A → 3 Hydroxyphenyldecanoyl CoA + AMP + Diphosphate  (cytosol)
   Genes: k141_86_44

64. R  Hydroxyacyl CoANADP oxidoreductase (RHACOARP40)
   3 Oxophenylbutanoyl CoA + H+ + Nicotinamide adenine dinucleotide phosphate - reduced ⇌ 3 Hydroxyphenylbutanoyl CoA + Nicotinamide adenine dinucleotide phosphate  (cytosol)
   Genes: k141_15_100

65. 3 hydroxyacyl Coa dehydratase   3R  3 hydroxyphenylbutanoyl CoA (RECOAH17)
   3 Hydroxyphenylbutanoyl CoA ⇌ H2O + 4 Phenyl but 2 enoyl CoA  (cytosol)
   Genes: k141_23_320

66. R hydroxy phenyl acyl CoA thioesterase  Phenyl C40 (RHACOAEP40)
   3 Hydroxyphenylbutanoyl CoA + H2O → 3 Hydroxyphenylbutanoic acid + Coenzyme A + H+  (cytosol)

67. R 3 Hydroxyacid Acyl CoA Synthetase  Phenyl C40 (ACSPHACP40)
   3 Hydroxyphenylbutanoic acid + ATP + Coenzyme A → 3 Hydroxyphenylbutanoyl CoA + AMP + Diphosphate  (cytosol)
   Genes: k141_86_44

68. R  Hydroxyacyl CoANADP oxidoreductase (RHACOARP50)
   3 Oxophenylpentanoyl CoA + H+ + Nicotinamide adenine dinucleotide phosphate - reduced ⇌ 3 Hydroxyphenylpentanoyl CoA + Nicotinamide adenine dinucleotide phosphate  (cytosol)
   Genes: k141_15_100

69. 3 hydroxyacyl Coa dehydratase   3R  3 hydroxyphenylpentanoyl CoA (RECOAH16)
   3 Hydroxyphenylpentanoyl CoA ⇌ H2O + Phenyl pent 2 enoyl CoA  (cytosol)
   Genes: k141_23_320

70. R hydroxy phenyl acyl CoA thioesterase  Phenyl C50 (RHACOAEP50)
   3 Hydroxyphenylpentanoyl CoA + H2O → 3 Hydroxy 5 phenylpentanoic acic + Coenzyme A + H+  (cytosol)

71. R 3 Hydroxyacid Acyl CoA Synthetase  Phenyl C50 (ACSPHACP50)
   3 Hydroxy 5 phenylpentanoic acic + ATP + Coenzyme A → 3 Hydroxyphenylpentanoyl CoA + AMP + Diphosphate  (cytosol)
   Genes: k141_86_44

72. R  Hydroxyacyl CoANADP oxidoreductase (RHACOARP60)
   3 Oxophenylhexanoyl CoA + H+ + Nicotinamide adenine dinucleotide phosphate - reduced ⇌ 3 Hydroxyphenylhexanoyl CoA + Nicotinamide adenine dinucleotide phosphate  (cytosol)
   Genes: k141_15_100

73. 3 hydroxyacyl Coa dehydratase   3R  3 hydroxyphenylhexanoyl CoA (RECOAH15)
   3 Hydroxyphenylhexanoyl CoA ⇌ H2O + Phenyl hexa 2 enoyl CoA  (cytosol)
   Genes: k141_23_320

74. R hydroxy phenyl acyl CoA thioesterase  Phenyl C60 (RHACOAEP60)
   3 Hydroxyphenylhexanoyl CoA + H2O → 3 Hydroxy 6 phenylhexanoic acid + Coenzyme A + H+  (cytosol)

75. R 3 Hydroxyacid Acyl CoA Synthetase  Phenyl C60 (ACSPHACP60)
   3 Hydroxy 6 phenylhexanoic acid + ATP + Coenzyme A → 3 Hydroxyphenylhexanoyl CoA + AMP + Diphosphate  (cytosol)
   Genes: k141_86_44

76. R  Hydroxyacyl CoANADP oxidoreductase (RHACOARP70)
   3 Oxophenylheptanoyl CoA + H+ + Nicotinamide adenine dinucleotide phosphate - reduced ⇌ 3 Hydroxyphenylheptanoyl CoA + Nicotinamide adenine dinucleotide phosphate  (cytosol)
   Genes: k141_15_100

77. 3 hydroxyacyl Coa dehydratase   3R  3 hydroxyphenylheptanoyl CoA (RECOAH14)
   3 Hydroxyphenylheptanoyl CoA ⇌ H2O + Phenyl hepta 2 enoyl CoA  (cytosol)
   Genes: k141_23_320

78. R hydroxy phenyl acyl CoA thioesterase  Phenyl C70 (RHACOAEP70)
   3 Hydroxyphenylheptanoyl CoA + H2O → 3 Hydroxy 7 phenylheptanoic acid + Coenzyme A + H+  (cytosol)

79. R 3 Hydroxyacid Acyl CoA Synthetase  Phenyl C70 (ACSPHACP70)
   3 Hydroxy 7 phenylheptanoic acid + ATP + Coenzyme A → 3 Hydroxyphenylheptanoyl CoA + AMP + Diphosphate  (cytosol)
   Genes: k141_86_44

80. R  Hydroxyacyl CoANADP oxidoreductase (RHACOARP90)
   3 Oxophenylnonanoyl CoA + H+ + Nicotinamide adenine dinucleotide phosphate - reduced ⇌ 3 Hydroxyphenylnonanoyl CoA + Nicotinamide adenine dinucleotide phosphate  (cytosol)
   Genes: k141_15_100

81. 3 hydroxyacyl Coa dehydratase   3R  3 hydroxyphenylnonanoyl CoA (RECOAH12)
   3 Hydroxyphenylnonanoyl CoA ⇌ H2O + Phenyl nona 2 enoyl CoA  (cytosol)
   Genes: k141_23_320

82. R hydroxy phenyl acyl CoA thioesterase  Phenyl C90 (RHACOAEP90)
   3 Hydroxyphenylnonanoyl CoA + H2O → 3 Hydroxy 9 phenylnonanoic acid + Coenzyme A + H+  (cytosol)

83. R 3 Hydroxyacid Acyl CoA Synthetase  Phenyl C90 (ACSPHACP90)
   3 Hydroxy 9 phenylnonanoic acid + ATP + Coenzyme A → 3 Hydroxyphenylnonanoyl CoA + AMP + Diphosphate  (cytosol)
   Genes: k141_86_44

84. R 3 Hydroxyacid Acyl CoA Synthetase  C50 (ACSPHAC50)
   3 Hydroxypentanoic acid + ATP + Coenzyme A → 3 Hydroxpypentoyl CoA + AMP + Diphosphate  (cytosol)
   Genes: k141_86_44 or k141_89_49

85. 3 hydroxyacyl Coa dehydratase   3R  3 hydroxypentanoyl CoA (RECOAH8)
   3 Hydroxpypentoyl CoA ⇌ H2O + Pent-2-enoyl-CoA  (cytosol)
   Genes: k141_23_320

86. R hydroxy acyl CoA thioesterase  C50 (RHACOAE50)
   3 Hydroxpypentoyl CoA + H2O → 3 Hydroxypentanoic acid + Coenzyme A + H+  (cytosol)